# Degradation of aromatic compounds - Sulfurospirillum diekertiae SL2-1
KEGG pathway suls01220
Organism: Sulfurospirillum diekertiae SL2-1 (Prokaryotes > Bacteria > Campylobacterota > Sulfurospirillum)
Genes are placed on KEGG's reference pathway by orthology. The organism may not use every step.
Class: Pathway map

Microorganisms are known to be capable of degrading diverse chemical substances including man-made chemicals in the environment that are mostly aromatic compounds. This diagram illustrates combination patterns of reaction modules for biodegradation of aromatic compounds, consisting of three main types of ring dihydroxylation modules, followed by meta- or ortho-cleavage modules, together with an optional preprocessing module for converting methyl group to carboxyl group on the aromatic ring.

Reactions:
* 2-Hydroxymuconate <=> gamma-Oxalocrotonate (R03966, EC 5.3.2.6). Catalysed by 4-oxalocrotonate tautomerase: Sdiek1_1442.
* 2-Hydroxy-5-methyl-cis,cis-muconate <=> 2-Oxo-5-methyl-cis-muconate (R05389, EC 5.3.2.6). Catalysed by 4-oxalocrotonate tautomerase: Sdiek1_1442.
* 2-Oxo-2,3-dihydrofuran-5-acetate => 3-Oxoadipate. 2-Oxo-2,3-dihydrofuran-5-acetate + H2O <=> 3-Oxoadipate (R02991, EC 3.1.1.24). Catalysed by 3-oxoadipate enol-lactonase: Sdiek1_1950.
* Phenol => 4-Hydroxybenzoate. 4-Hydroxybenzoate <=> Phenol + CO2 (R01238, EC 4.1.1.61). Catalysed by flavin prenyltransferase: Sdiek1_1713.
